Isoquinoline alkaloid biosynthesis in Butyrivibrio proteoclasticus (strain ATCC 51982 / DSM 14932 / B316)
Subsystem of Path2Models BMID000000141921, a genome-scale metabolic model of Butyrivibrio proteoclasticus (strain ATCC 51982 / DSM 14932 / B316). It holds 2 reactions and 2 genes.
The model assigns no subsystems; reactions are grouped by the KEGG pathway of their KEGG reaction, so a group may be only a fragment of its pathway. Arrows are two-way because the pipeline did not curate directions.

1. L-tyrosine:2-oxoglutarate aminotransferase (MNXR32524_i), EC 2.6.1.1, 2.6.1.5, 2.6.1.57, 2.6.1.9
   2-oxoglutarate + L-tyrosine zwitterion <=> 3-(4-hydroxyphenyl)pyruvate + L-glutamate  (intracellular)
   Genes: bpr_I2631 or bpr_I2391
   KEGG R00734

2. L-Tyrosine:oxygen oxidoreductase (deaminating) (MNXR14134_i), EC 1.4.3.2
   H(+) + H2O + dioxygen + L-tyrosine zwitterion <=> H(+) + NH4(+) + 3-(4-hydroxyphenyl)pyruvate + hydrogen peroxide  (intracellular)
   Genes: bpr_I2391 or bpr_I2631
   KEGG R00729